AGORA2 Bacillus cereus MSX A1: Beta-alanine metabolism
Organism: Bacillus cereus MSX A1
9 reactions and 22 genes.

1. 3-Hydroxyisobutyryl-Coenzyme A Hydrolase (3HPCOAHYD), EC 3.1.2.4
   3-hydroxypropanoyl-CoA(4-) + H2O -> 3-hydroxypropionate + CoA + H+  (cytosol)
   Genes: II5_RS13360 or WP_000134894.1

2. Aminobutyraldehyde Dehydrogenase (ABUTD), EC 1.2.1.-, 1.2.1.19, 1.2.1.3
   4-Aminobutanal + H2O + NAD+ -> 4-Aminobutanoate + 2 H+ + NADH  (cytosol)
   Genes: (II5_RS07305 or WP_000028385.1 or WP_000716435.1 or II5_RS18425) or (WP_000414846.1 or II5_RS06020 or II5_RS13045 or WP_000591714.1)

3. 4-Aminobutyraldehyde:nad[c]+ oxidoreductase (ABUTR), EC 1.2.1.3
   4-Aminobutanal + H2O + NADP+ <-> 4-Aminobutanoate + 2 H+ + NADPH  (cytosol)
   Genes: WP_000028385.1 or WP_000716435.1 or II5_RS18425 or II5_RS07305

4. Aspartate 1-Decarboxylase (ASP1DC), EC 4.1.1.11, 4.1.1.15
   L-aspartate + H+ -> beta-alanine + CO2  (cytosol)
   Genes: 1053220.3.3498.peg

5. B-alanine-pyruvate aminotransferase (APATr), EC 2.6.1.18
   beta-alanine + Pyruvate <-> L-alanine + 3-oxopropanoate  (cytosol)
   Genes: WP_000312919.1 or WP_000648395.1

6. N-(D-1-carboxyethyl)-beta-alanine:NAD+ oxidoreductase(beta-alanine-forming) (CEBALAOR)
   beta-Alanopine + H2O + NAD+ <-> beta-alanine + H+ + NADH + Pyruvate  (cytosol)
   Genes: II5_RS13875 or WP_000637208.1 or II5_RS21935

7. N-Acetyl-beta-alanine amidohydrolase (NABALAAH)
   H2O + N-Acetyl-beta-alanine <-> Acetate + beta-alanine  (cytosol)
   Genes: II5_RS04425 or WP_002082222.1

8. beta-Alanyl-CoA cmmonia-lyase (BACOAAL)
   beta-Alanyl-CoA <-> H+ + Ammonium + acryloyl-CoA(4-)  (cytosol)
   Genes: II5_RS07330 or WP_000813974.1 or II5_RS01435 or WP_000041241.1

9. Beta-Aminopropion Aldehyde:NAD+ Oxidoreductase (BAMPPALDOX)
   beta-Aminopropion aldehyde + H2O + NAD+ -> beta-alanine + 2 H+ + NADH  (cytosol)
   Genes: II5_RS07305 or WP_000028385.1 or WP_000716435.1 or II5_RS18425